One subsystem of blankName (saracardoso/Metabolic_Models), a genome-scale metabolic model of Homo sapiens: 13 reactions and 29 genes.

reaction | equation | compartment | EC | gene rule | PMID
MAR04537 | O2 + tetrahydrobiopterin + tryptophan => 4alpha-hydroxytetrahydrobiopterin + 5-hydroxy-L-tryptophan | cytosol | 1.14.16.4 | TPH1 or TPH2 | -
MAR04545 | 5-hydroxy-L-tryptophan + H+ => CO2 + serotonin | cytosol | 4.1.1.28 | DDC | 11513473
MAR04546 | acetyl-CoA + serotonin => CoA + H+ + N-acetyl-serotonin | cytosol | 2.3.1.87 | AANAT | -
MAR04547 | N-acetyl-serotonin + SAM => H+ + melatonin + SAH | cytosol | 2.1.1.4 | ASMT | -
MAR04548 | 6-hydroxymelatonin + H+ <=> hydroxide + melatonin | cytosol | 1.14.14.1 | CYP1B1 or CYP1A1 or CYP1A2 | 12044950
MAR04552 | hydroxide + melatonin => melatonin radical | cytosol | - | - | 12044950 Closed in the default model.
MAR04550 | melatonin + O2 => formyl-N-acetyl-5-methoxykynurenamine | cytosol | 1.13.11.52 | IDO1 or IDO2 | 12044950, 12044950 Closed in the default model.
MAR04558 | H2O + O2 + serotonin => 5-hydroxyindoleacetaldehyde + H+ + H2O2 + NH3 | cytosol | 1.4.3.4 | MAOB or MAOA | -
MAR04559 | 5-hydroxyindoleacetaldehyde + H2O + NAD+ => 5-hydroxyindoleacetate + 2 H+ + NADH | cytosol | 1.2.1.3 | ALDH3A2 or ALDH2 or ALDH1B1 or ALDH9A1 or ALDH7A1 | 8155713, 8605195
MAR04560 | 5-hydroxyindoleacetaldehyde + H2O + O2 => 5-hydroxyindoleacetate + H+ + H2O2 | cytosol | 1.2.3.1 | AOX1 | 11569919, 16143537 Closed in the default model.
MAR04561 | 5-hydroxyindoleacetaldehyde + H+ + NADPH <=> 5-hydroxytryptophol + NADP+ | cytosol | 1.1.1.1 | ADHFE1 or ADH6 or ADH1A or ADH7 or ADH1B or ADH5 or ADH4 or ADH1C | 10336614, 10336614, 10336614
MAR04563 | 5-hydroxytryptophol + SAM => 5-methoxytryptophol + H+ + SAH | cytosol | 2.1.1.6 | COMT or LRRC51 or TOMT | 7743212, 11821057
MAR04553 | cyclic-3-hydroxymelatonin + H2O => hydroxide + melatonin radical | cytosol | - | - | 12044950 Closed in the default model.

Subsystem: Serotonin and melatonin biosynthesis